Metabolic pathways - Solanum dulcamara (climbing nightshade) (part 1 of 13)
KEGG pathway sdul01100
Organism: Solanum dulcamara (climbing nightshade) (Eukaryotes > Plants > Eudicots > Nightshade family)
Genes are placed on KEGG's reference pathway by orthology. The organism may not use every step.
Class: Pathway map

## Fatty acid biosynthesis, elongation (module M00083, complete in this genome)
1. Acetyl-[acyl-carrier protein] + Malonyl-[acyl-carrier protein] <=> Acetoacetyl-[acp]. Acetyl-[acyl-carrier protein] + Malonyl-[acyl-carrier protein] <=> Acetoacetyl-[acp] + CO2 + Acyl-carrier protein (R04355, EC 2.3.1.179). Catalysed by 3-oxoacyl-[acyl-carrier-protein] synthase II: 129873935, 129888613, 129889015, 129892024, 129892629, 129894168.
2. Acetoacetyl-[acp] <=> (3R)-3-Hydroxybutanoyl-[acyl-carrier protein]. (3R)-3-Hydroxybutanoyl-[acyl-carrier protein] + NADP+ <=> Acetoacetyl-[acp] + NADPH + H+ (R04533, EC 1.1.1.100). Catalysed by 3-oxoacyl-[acyl-carrier protein] reductase: 129880449, 129899150, 129899314, 129899322, 129899399.
3. (3R)-3-Hydroxybutanoyl-[acyl-carrier protein] <=> But-2-enoyl-[acyl-carrier protein]. (3R)-3-Hydroxybutanoyl-[acyl-carrier protein] <=> But-2-enoyl-[acyl-carrier protein] + H2O (R04428, EC 4.2.1.59). Catalysed by 3-hydroxyacyl-[acyl-carrier-protein] dehydratase: 129885780.
4. But-2-enoyl-[acyl-carrier protein] <=> Butyryl-[acp]. Butyryl-[acp] + NAD+ <=> But-2-enoyl-[acyl-carrier protein] + NADH + H+ (R04429, EC 1.3.1.9). Catalysed by enoyl-[acyl-carrier protein] reductase I: 129877480, 129887781. Alternatively: Butyryl-[acp] + NADP+ <=> But-2-enoyl-[acyl-carrier protein] + NADPH + H+ (R04430, EC 1.3.1.10, 1.3.1.-). Catalysed by enoyl-[acyl-carrier protein] reductase I: 129877480, 129887781; mitochondrial enoyl-[acyl-carrier protein] reductase / trans-2-enoyl-CoA reductase: 129902118, 129903917, 129904362.
5. Butyryl-[acp] + Malonyl-[acyl-carrier protein] <=> 3-Oxohexanoyl-[acp]. Butyryl-[acp] + Malonyl-[acyl-carrier protein] <=> 3-Oxohexanoyl-[acp] + CO2 + Acyl-carrier protein (R04952, EC 2.3.1.179). Catalysed by 3-oxoacyl-[acyl-carrier-protein] synthase II: 129873935, 129888613, 129889015, 129892024, 129892629, 129894168.
6. 3-Oxohexanoyl-[acp] <=> (3R)-3-Hydroxyhexanoyl-[acyl-carrier protein]. (3R)-3-Hydroxyhexanoyl-[acyl-carrier protein] + NADP+ <=> 3-Oxohexanoyl-[acp] + NADPH + H+ (R04953, EC 1.1.1.100). Catalysed by 3-oxoacyl-[acyl-carrier protein] reductase: 129880449, 129899150, 129899314, 129899322, 129899399.
7. (3R)-3-Hydroxyhexanoyl-[acyl-carrier protein] <=> trans-Hex-2-enoyl-[acp]. (3R)-3-Hydroxyhexanoyl-[acyl-carrier protein] <=> trans-Hex-2-enoyl-[acp] + H2O (R04954, EC 4.2.1.59). Catalysed by 3-hydroxyacyl-[acyl-carrier-protein] dehydratase: 129885780.
8. trans-Hex-2-enoyl-[acp] <=> Hexanoyl-[acp]. Hexanoyl-[acp] + NAD+ <=> trans-Hex-2-enoyl-[acp] + NADH + H+ (R04955, EC 1.3.1.9). Catalysed by enoyl-[acyl-carrier protein] reductase I: 129877480, 129887781. Alternatively: Hexanoyl-[acp] + NADP+ <=> trans-Hex-2-enoyl-[acp] + NADPH + H+ (R04956, EC 1.3.1.10, 1.3.1.-). Catalysed by enoyl-[acyl-carrier protein] reductase I: 129877480, 129887781; mitochondrial enoyl-[acyl-carrier protein] reductase / trans-2-enoyl-CoA reductase: 129902118, 129903917, 129904362.
9. Hexanoyl-[acp] + Malonyl-[acyl-carrier protein] <=> 3-Oxooctanoyl-[acp]. Hexanoyl-[acp] + Malonyl-[acyl-carrier protein] <=> 3-Oxooctanoyl-[acp] + CO2 + Acyl-carrier protein (R04957, EC 2.3.1.179). Catalysed by 3-oxoacyl-[acyl-carrier-protein] synthase II: 129873935, 129888613, 129889015, 129892024, 129892629, 129894168.
10. 3-Oxooctanoyl-[acp] <=> (3R)-3-Hydroxyoctanoyl-[acyl-carrier protein]. (3R)-3-Hydroxyoctanoyl-[acyl-carrier protein] + NADP+ <=> 3-Oxooctanoyl-[acp] + NADPH + H+ (R04536, EC 1.1.1.100). Catalysed by 3-oxoacyl-[acyl-carrier protein] reductase: 129880449, 129899150, 129899314, 129899322, 129899399.
11. (3R)-3-Hydroxyoctanoyl-[acyl-carrier protein] <=> trans-Oct-2-enoyl-[acp]. (3R)-3-Hydroxyoctanoyl-[acyl-carrier protein] <=> trans-Oct-2-enoyl-[acp] + H2O (R04537, EC 4.2.1.59). Catalysed by 3-hydroxyacyl-[acyl-carrier-protein] dehydratase: 129885780.
12. trans-Oct-2-enoyl-[acp] <=> Octanoyl-[acp]. Octanoyl-[acp] + NAD+ <=> trans-Oct-2-enoyl-[acp] + NADH + H+ (R04958, EC 1.3.1.9). Catalysed by enoyl-[acyl-carrier protein] reductase I: 129877480, 129887781. Alternatively: Octanoyl-[acp] + NADP+ <=> trans-Oct-2-enoyl-[acp] + NADPH + H+ (R04959, EC 1.3.1.10, 1.3.1.-). Catalysed by enoyl-[acyl-carrier protein] reductase I: 129877480, 129887781; mitochondrial enoyl-[acyl-carrier protein] reductase / trans-2-enoyl-CoA reductase: 129902118, 129903917, 129904362.
13. Octanoyl-[acp] + Malonyl-[acyl-carrier protein] <=> 3-Oxodecanoyl-[acp]. Octanoyl-[acp] + Malonyl-[acyl-carrier protein] <=> 3-Oxodecanoyl-[acp] + CO2 + Acyl-carrier protein (R04960, EC 2.3.1.179). Catalysed by 3-oxoacyl-[acyl-carrier-protein] synthase II: 129873935, 129888613, 129889015, 129892024, 129892629, 129894168.
14. 3-Oxodecanoyl-[acp] <=> (3R)-3-Hydroxydecanoyl-[acyl-carrier protein]. (3R)-3-Hydroxydecanoyl-[acyl-carrier protein] + NADP+ <=> 3-Oxodecanoyl-[acp] + NADPH (R04534, EC 1.1.1.100). Catalysed by 3-oxoacyl-[acyl-carrier protein] reductase: 129880449, 129899150, 129899314, 129899322, 129899399.
15. (3R)-3-Hydroxydecanoyl-[acyl-carrier protein] <=> trans-Dec-2-enoyl-[acp]. (3R)-3-Hydroxydecanoyl-[acyl-carrier protein] <=> trans-Dec-2-enoyl-[acp] + H2O (R04535, EC 4.2.1.59). Catalysed by 3-hydroxyacyl-[acyl-carrier-protein] dehydratase: 129885780.
16. trans-Dec-2-enoyl-[acp] <=> Decanoyl-[acp]. Decanoyl-[acp] + NAD+ <=> trans-Dec-2-enoyl-[acp] + NADH + H+ (R04961, EC 1.3.1.9). Catalysed by enoyl-[acyl-carrier protein] reductase I: 129877480, 129887781. Alternatively: Decanoyl-[acp] + NADP+ <=> trans-Dec-2-enoyl-[acp] + NADPH + H+ (R04962, EC 1.3.1.10, 1.3.1.-). Catalysed by enoyl-[acyl-carrier protein] reductase I: 129877480, 129887781; mitochondrial enoyl-[acyl-carrier protein] reductase / trans-2-enoyl-CoA reductase: 129902118, 129903917, 129904362.
17. Decanoyl-[acp] + Malonyl-[acyl-carrier protein] <=> 3-Oxododecanoyl-[acp]. Decanoyl-[acp] + Malonyl-[acyl-carrier protein] <=> 3-Oxododecanoyl-[acp] + CO2 + Acyl-carrier protein (R04963, EC 2.3.1.179). Catalysed by 3-oxoacyl-[acyl-carrier-protein] synthase II: 129873935, 129888613, 129889015, 129892024, 129892629, 129894168.
18. 3-Oxododecanoyl-[acp] <=> (3R)-3-Hydroxydodecanoyl-[acyl-carrier protein]. (3R)-3-Hydroxydodecanoyl-[acyl-carrier protein] + NADP+ <=> 3-Oxododecanoyl-[acp] + NADPH + H+ (R04964, EC 1.1.1.100). Catalysed by 3-oxoacyl-[acyl-carrier protein] reductase: 129880449, 129899150, 129899314, 129899322, 129899399.
19. (3R)-3-Hydroxydodecanoyl-[acyl-carrier protein] <=> trans-Dodec-2-enoyl-[acp]. (3R)-3-Hydroxydodecanoyl-[acyl-carrier protein] <=> trans-Dodec-2-enoyl-[acp] + H2O (R04965, EC 4.2.1.59). Catalysed by 3-hydroxyacyl-[acyl-carrier-protein] dehydratase: 129885780.
20. trans-Dodec-2-enoyl-[acp] <=> Dodecanoyl-[acyl-carrier protein]. Dodecanoyl-[acyl-carrier protein] + NAD+ <=> trans-Dodec-2-enoyl-[acp] + NADH + H+ (R04724, EC 1.3.1.9). Catalysed by enoyl-[acyl-carrier protein] reductase I: 129877480, 129887781. Alternatively: Dodecanoyl-[acyl-carrier protein] + NADP+ <=> trans-Dodec-2-enoyl-[acp] + NADPH + H+ (R04725, EC 1.3.1.10, 1.3.1.-). Catalysed by enoyl-[acyl-carrier protein] reductase I: 129877480, 129887781; mitochondrial enoyl-[acyl-carrier protein] reductase / trans-2-enoyl-CoA reductase: 129902118, 129903917, 129904362.
21. Dodecanoyl-[acyl-carrier protein] + Malonyl-[acyl-carrier protein] <=> 3-Oxotetradecanoyl-[acp]. Dodecanoyl-[acyl-carrier protein] + Malonyl-[acyl-carrier protein] <=> 3-Oxotetradecanoyl-[acp] + CO2 + Acyl-carrier protein (R04726, EC 2.3.1.179). Catalysed by 3-oxoacyl-[acyl-carrier-protein] synthase II: 129873935, 129888613, 129889015, 129892024, 129892629, 129894168.
22. 3-Oxotetradecanoyl-[acp] <=> (3R)-3-Hydroxytetradecanoyl-[acyl-carrier protein]. (3R)-3-Hydroxytetradecanoyl-[acyl-carrier protein] + NADP+ <=> 3-Oxotetradecanoyl-[acp] + NADPH + H+ (R04566, EC 1.1.1.100). Catalysed by 3-oxoacyl-[acyl-carrier protein] reductase: 129880449, 129899150, 129899314, 129899322, 129899399.
23. (3R)-3-Hydroxytetradecanoyl-[acyl-carrier protein] <=> trans-Tetradec-2-enoyl-[acp]. (3R)-3-Hydroxytetradecanoyl-[acyl-carrier protein] <=> trans-Tetradec-2-enoyl-[acp] + H2O (R04568, EC 4.2.1.59). Catalysed by 3-hydroxyacyl-[acyl-carrier-protein] dehydratase: 129885780.
24. trans-Tetradec-2-enoyl-[acp] <=> Tetradecanoyl-[acp]. Tetradecanoyl-[acp] + NAD+ <=> trans-Tetradec-2-enoyl-[acp] + NADH + H+ (R04966, EC 1.3.1.9). Catalysed by enoyl-[acyl-carrier protein] reductase I: 129877480, 129887781. Alternatively: Tetradecanoyl-[acp] + NADP+ <=> trans-Tetradec-2-enoyl-[acp] + NADPH + H+ (R04967, EC 1.3.1.10, 1.3.1.-). Catalysed by enoyl-[acyl-carrier protein] reductase I: 129877480, 129887781; mitochondrial enoyl-[acyl-carrier protein] reductase / trans-2-enoyl-CoA reductase: 129902118, 129903917, 129904362.
25. Tetradecanoyl-[acp] + Malonyl-[acyl-carrier protein] <=> 3-Oxohexadecanoyl-[acp]. Tetradecanoyl-[acp] + Malonyl-[acyl-carrier protein] <=> 3-Oxohexadecanoyl-[acp] + CO2 + Acyl-carrier protein (R04968, EC 2.3.1.179). Catalysed by 3-oxoacyl-[acyl-carrier-protein] synthase II: 129873935, 129888613, 129889015, 129892024, 129892629, 129894168.
26. 3-Oxohexadecanoyl-[acp] <=> (3R)-3-Hydroxypalmitoyl-[acyl-carrier protein]. (3R)-3-Hydroxypalmitoyl-[acyl-carrier protein] + NADP+ <=> 3-Oxohexadecanoyl-[acp] + NADPH + H+ (R04543, EC 1.1.1.100). Catalysed by 3-oxoacyl-[acyl-carrier protein] reductase: 129880449, 129899150, 129899314, 129899322, 129899399.
27. (3R)-3-Hydroxypalmitoyl-[acyl-carrier protein] <=> trans-Hexadec-2-enoyl-[acp]. (3R)-3-Hydroxypalmitoyl-[acyl-carrier protein] <=> trans-Hexadec-2-enoyl-[acp] + H2O (R04544, EC 4.2.1.59). Catalysed by 3-hydroxyacyl-[acyl-carrier-protein] dehydratase: 129885780.
28. trans-Hexadec-2-enoyl-[acp] <=> Hexadecanoyl-[acp]. Hexadecanoyl-[acp] + NAD+ <=> trans-Hexadec-2-enoyl-[acp] + NADH + H+ (R04969, EC 1.3.1.9). Catalysed by enoyl-[acyl-carrier protein] reductase I: 129877480, 129887781. Alternatively: Hexadecanoyl-[acp] + NADP+ <=> trans-Hexadec-2-enoyl-[acp] + NADPH + H+ (R04970, EC 1.3.1.10, 1.3.1.-). Catalysed by enoyl-[acyl-carrier protein] reductase I: 129877480, 129887781; mitochondrial enoyl-[acyl-carrier protein] reductase / trans-2-enoyl-CoA reductase: 129902118, 129903917, 129904362.

## beta-Oxidation (module M00087, complete in this genome)
1. Palmitoyl-CoA <=> trans-Hexadec-2-enoyl-CoA. Palmitoyl-CoA + FAD <=> trans-Hexadec-2-enoyl-CoA + FADH2 (R01279, EC 1.3.3.6, 1.3.8.7). Catalysed by acyl-CoA oxidase: 129876103, 129876254, 129876409, 129889833, 129902517; acyl-CoA dehydrogenase: 129881006, 129887314.
2. trans-Hexadec-2-enoyl-CoA <=> (S)-3-Hydroxyhexadecanoyl-CoA. (S)-3-Hydroxyhexadecanoyl-CoA <=> trans-Hexadec-2-enoyl-CoA + H2O (R04738, EC 4.2.1.17). Catalysed by enoyl-CoA hydratase: 129887364; enoyl-CoA hydratase / long-chain 3-hydroxyacyl-CoA dehydrogenase: 129879807; enoyl-CoA hydratase/3-hydroxyacyl-CoA dehydrogenase: 129883708, 129884977, 129889439, 129893455, 129899109, 129904956.
3. (S)-3-Hydroxyhexadecanoyl-CoA <=> 3-Oxopalmitoyl-CoA. (S)-3-Hydroxyhexadecanoyl-CoA + NAD+ <=> 3-Oxopalmitoyl-CoA + NADH + H+ (R04737, EC 1.1.1.211, 1.1.1.35). Catalysed by enoyl-CoA hydratase / long-chain 3-hydroxyacyl-CoA dehydrogenase: 129879807; enoyl-CoA hydratase/3-hydroxyacyl-CoA dehydrogenase: 129883708, 129884977, 129889439, 129893455, 129899109, 129904956.
4. 3-Oxopalmitoyl-CoA <=> Tetradecanoyl-CoA + Acetyl-CoA. Tetradecanoyl-CoA + Acetyl-CoA <=> CoA + 3-Oxopalmitoyl-CoA (R03991, EC 2.3.1.16). Catalysed by acetyl-CoA acyltransferase 1: 129882676, 129883233.
5. Tetradecanoyl-CoA <=> trans-Tetradec-2-enoyl-CoA. Tetradecanoyl-CoA + FAD <=> trans-Tetradec-2-enoyl-CoA + FADH2 (R03990, EC 1.3.3.6, 1.3.8.7). Catalysed by acyl-CoA oxidase: 129876103, 129876254, 129876409, 129889833, 129902517; acyl-CoA dehydrogenase: 129881006, 129887314.
6. trans-Tetradec-2-enoyl-CoA <=> (S)-3-Hydroxytetradecanoyl-CoA. (S)-3-Hydroxytetradecanoyl-CoA <=> trans-Tetradec-2-enoyl-CoA + H2O (R04740, EC 4.2.1.17). Catalysed by enoyl-CoA hydratase: 129887364; enoyl-CoA hydratase / long-chain 3-hydroxyacyl-CoA dehydrogenase: 129879807; enoyl-CoA hydratase/3-hydroxyacyl-CoA dehydrogenase: 129883708, 129884977, 129889439, 129893455, 129899109, 129904956.
7. (S)-3-Hydroxytetradecanoyl-CoA <=> 3-Oxotetradecanoyl-CoA. (S)-3-Hydroxytetradecanoyl-CoA + NAD+ <=> 3-Oxotetradecanoyl-CoA + NADH (R04739, EC 1.1.1.211, 1.1.1.35). Catalysed by enoyl-CoA hydratase / long-chain 3-hydroxyacyl-CoA dehydrogenase: 129879807; enoyl-CoA hydratase/3-hydroxyacyl-CoA dehydrogenase: 129883708, 129884977, 129889439, 129893455, 129899109, 129904956.
8. 3-Oxotetradecanoyl-CoA <=> Lauroyl-CoA + Acetyl-CoA. Lauroyl-CoA + Acetyl-CoA <=> CoA + 3-Oxotetradecanoyl-CoA (R03858, EC 2.3.1.16). Catalysed by acetyl-CoA acyltransferase 1: 129882676, 129883233.
9. Lauroyl-CoA <=> 2-trans-Dodecenoyl-CoA. Lauroyl-CoA + FAD <=> 2-trans-Dodecenoyl-CoA + FADH2 (R03857, EC 1.3.3.6, 1.3.8.7). Catalysed by acyl-CoA oxidase: 129876103, 129876254, 129876409, 129889833, 129902517; acyl-CoA dehydrogenase: 129881006, 129887314.
10. 2-trans-Dodecenoyl-CoA <=> (S)-3-Hydroxydodecanoyl-CoA. (S)-3-Hydroxydodecanoyl-CoA <=> 2-trans-Dodecenoyl-CoA + H2O (R04170, EC 4.2.1.17). Catalysed by enoyl-CoA hydratase: 129887364; enoyl-CoA hydratase / long-chain 3-hydroxyacyl-CoA dehydrogenase: 129879807; enoyl-CoA hydratase/3-hydroxyacyl-CoA dehydrogenase: 129883708, 129884977, 129889439, 129893455, 129899109, 129904956.
11. (S)-3-Hydroxydodecanoyl-CoA <=> 3-Oxododecanoyl-CoA. (S)-3-Hydroxydodecanoyl-CoA + NAD+ <=> 3-Oxododecanoyl-CoA + NADH + H+ (R04741, EC 1.1.1.211, 1.1.1.35). Catalysed by enoyl-CoA hydratase / long-chain 3-hydroxyacyl-CoA dehydrogenase: 129879807; enoyl-CoA hydratase/3-hydroxyacyl-CoA dehydrogenase: 129883708, 129884977, 129889439, 129893455, 129899109, 129904956.
12. 3-Oxododecanoyl-CoA <=> Decanoyl-CoA + Acetyl-CoA. Decanoyl-CoA + Acetyl-CoA <=> CoA + 3-Oxododecanoyl-CoA (R04742, EC 2.3.1.16). Catalysed by acetyl-CoA acyltransferase 1: 129882676, 129883233.
13. Decanoyl-CoA <=> trans-Dec-2-enoyl-CoA. Decanoyl-CoA + FAD <=> trans-Dec-2-enoyl-CoA + FADH2 (R04754, EC 1.3.3.6, 1.3.8.7). Catalysed by acyl-CoA oxidase: 129876103, 129876254, 129876409, 129889833, 129902517; acyl-CoA dehydrogenase: 129881006, 129887314.
14. trans-Dec-2-enoyl-CoA <=> (S)-Hydroxydecanoyl-CoA. (S)-Hydroxydecanoyl-CoA <=> trans-Dec-2-enoyl-CoA + H2O (R04744, EC 4.2.1.17). Catalysed by enoyl-CoA hydratase: 129887364; enoyl-CoA hydratase / long-chain 3-hydroxyacyl-CoA dehydrogenase: 129879807; enoyl-CoA hydratase/3-hydroxyacyl-CoA dehydrogenase: 129883708, 129884977, 129889439, 129893455, 129899109, 129904956.
15. (S)-Hydroxydecanoyl-CoA <=> 3-Oxodecanoyl-CoA. (S)-Hydroxydecanoyl-CoA + NAD+ <=> 3-Oxodecanoyl-CoA + NADH + H+ (R04743, EC 1.1.1.211, 1.1.1.35). Catalysed by enoyl-CoA hydratase / long-chain 3-hydroxyacyl-CoA dehydrogenase: 129879807; enoyl-CoA hydratase/3-hydroxyacyl-CoA dehydrogenase: 129883708, 129884977, 129889439, 129893455, 129899109, 129904956.
16. 3-Oxodecanoyl-CoA <=> Octanoyl-CoA + Acetyl-CoA. Octanoyl-CoA + Acetyl-CoA <=> CoA + 3-Oxodecanoyl-CoA (R03778, EC 2.3.1.16). Catalysed by acetyl-CoA acyltransferase 1: 129882676, 129883233.
17. Octanoyl-CoA <=> trans-Oct-2-enoyl-CoA. Octanoyl-CoA + FAD <=> trans-Oct-2-enoyl-CoA + FADH2 (R03777, EC 1.3.3.6, 1.3.8.7). Catalysed by acyl-CoA oxidase: 129876103, 129876254, 129876409, 129889833, 129902517; acyl-CoA dehydrogenase: 129881006, 129887314.
18. trans-Oct-2-enoyl-CoA <=> (S)-3-Hydroxyoctanoyl-CoA. (S)-3-Hydroxyoctanoyl-CoA <=> trans-Oct-2-enoyl-CoA + H2O (R04746, EC 4.2.1.17). Catalysed by enoyl-CoA hydratase: 129887364; enoyl-CoA hydratase / long-chain 3-hydroxyacyl-CoA dehydrogenase: 129879807; enoyl-CoA hydratase/3-hydroxyacyl-CoA dehydrogenase: 129883708, 129884977, 129889439, 129893455, 129899109, 129904956.
19. (S)-3-Hydroxyoctanoyl-CoA <=> 3-Oxooctanoyl-CoA. (S)-3-Hydroxyoctanoyl-CoA + NAD+ <=> 3-Oxooctanoyl-CoA + NADH + H+ (R04745, EC 1.1.1.211, 1.1.1.35). Catalysed by enoyl-CoA hydratase / long-chain 3-hydroxyacyl-CoA dehydrogenase: 129879807; enoyl-CoA hydratase/3-hydroxyacyl-CoA dehydrogenase: 129883708, 129884977, 129889439, 129893455, 129899109, 129904956.
20. 3-Oxooctanoyl-CoA <=> Hexanoyl-CoA + Acetyl-CoA. Hexanoyl-CoA + Acetyl-CoA <=> CoA + 3-Oxooctanoyl-CoA (R04747, EC 2.3.1.16). Catalysed by acetyl-CoA acyltransferase 1: 129882676, 129883233.
21. Hexanoyl-CoA <=> trans-Hex-2-enoyl-CoA. Hexanoyl-CoA + FAD <=> trans-Hex-2-enoyl-CoA + FADH2 (R04751, EC 1.3.3.6, 1.3.8.7). Catalysed by acyl-CoA oxidase: 129876103, 129876254, 129876409, 129889833, 129902517; acyl-CoA dehydrogenase: 129881006, 129887314.
22. trans-Hex-2-enoyl-CoA <=> (S)-Hydroxyhexanoyl-CoA. (S)-Hydroxyhexanoyl-CoA <=> trans-Hex-2-enoyl-CoA + H2O (R04749, EC 4.2.1.17). Catalysed by enoyl-CoA hydratase: 129887364; enoyl-CoA hydratase / long-chain 3-hydroxyacyl-CoA dehydrogenase: 129879807; enoyl-CoA hydratase/3-hydroxyacyl-CoA dehydrogenase: 129883708, 129884977, 129889439, 129893455, 129899109, 129904956.
23. (S)-Hydroxyhexanoyl-CoA <=> 3-Oxohexanoyl-CoA. (S)-Hydroxyhexanoyl-CoA + NAD+ <=> 3-Oxohexanoyl-CoA + NADH + H+ (R04748, EC 1.1.1.211, 1.1.1.35). Catalysed by enoyl-CoA hydratase / long-chain 3-hydroxyacyl-CoA dehydrogenase: 129879807; enoyl-CoA hydratase/3-hydroxyacyl-CoA dehydrogenase: 129883708, 129884977, 129889439, 129893455, 129899109, 129904956.
24. 3-Oxohexanoyl-CoA <=> Butanoyl-CoA + Acetyl-CoA. Acetyl-CoA + Butanoyl-CoA <=> CoA + 3-Oxohexanoyl-CoA (R01177, EC 2.3.1.16, 2.3.1.9). Catalysed by acetyl-CoA C-acetyltransferase: 129871302, 129880626, 129892212; acetyl-CoA acyltransferase 1: 129882676, 129883233.
25. Butanoyl-CoA <=> Crotonoyl-CoA. Butanoyl-CoA + FAD <=> FADH2 + Crotonoyl-CoA (R01175, EC 1.3.3.6, 1.3.8.7). Catalysed by acyl-CoA oxidase: 129876103, 129876254, 129876409, 129889833, 129902517; acyl-CoA dehydrogenase: 129881006, 129887314.
26. Crotonoyl-CoA <=> (S)-3-Hydroxybutanoyl-CoA. (S)-3-Hydroxybutanoyl-CoA <=> Crotonoyl-CoA + H2O (R03026, EC 4.2.1.17). Catalysed by enoyl-CoA hydratase: 129887364; enoyl-CoA hydratase / long-chain 3-hydroxyacyl-CoA dehydrogenase: 129879807; enoyl-CoA hydratase/3-hydroxyacyl-CoA dehydrogenase: 129883708, 129884977, 129889439, 129893455, 129899109, 129904956.
27. (S)-3-Hydroxybutanoyl-CoA <=> Acetoacetyl-CoA. (S)-3-Hydroxybutanoyl-CoA + NAD+ <=> Acetoacetyl-CoA + NADH + H+ (R01975, EC 1.1.1.35). Catalysed by enoyl-CoA hydratase/3-hydroxyacyl-CoA dehydrogenase: 129883708, 129884977, 129889439, 129893455, 129899109, 129904956.
28. Acetoacetyl-CoA <=> Acetyl-CoA. 2 Acetyl-CoA <=> CoA + Acetoacetyl-CoA (R00238, EC 2.3.1.16, 2.3.1.9). Catalysed by acetyl-CoA C-acetyltransferase: 129871302, 129880626, 129892212; acetyl-CoA acyltransferase 1: 129882676, 129883233.

## Phytosterol biosynthesis, squalene 2,3-epoxide => campesterol/sitosterol (module M00917, complete in this genome)
1. (S)-2,3-Epoxysqualene <=> Cycloartenol (R03200, EC 5.4.99.8). Catalysed by cycloartenol synthase: 129876651, 129903025, 129903236.
2. Cycloartenol <=> 24-Methylidenecycloartanol. Cycloartenol + S-Adenosyl-L-methionine <=> 24-Methylidenecycloartanol + S-Adenosyl-L-homocysteine (R07481, EC 2.1.1.41). Catalysed by sterol 24-C-methyltransferase: 129886986.
3. 24-Methylidenecycloartanol <=> 3beta-Hydroxy-4beta,14alpha-dimethyl-9beta,19-cyclo-5alpha-ergost-24(24(1))-en-4alpha-carboxylate. 24-Methylidenecycloartanol + 6 Ferrocytochrome b5 + 3 Oxygen + 6 H+ <=> 3beta-Hydroxy-4beta,14alpha-dimethyl-9beta,19-cyclo-5alpha-ergost-24(24(1))-en-4alpha-carboxylate + 6 Ferricytochrome b5 + 4 H2O (R12377, EC 1.14.18.10). Catalysed by plant 4,4-dimethylsterol C-4alpha-methyl-monooxygenase: 129886681, 129889921.
4. 3beta-Hydroxy-4beta,14alpha-dimethyl-9beta,19-cyclo-5alpha-ergost-24(24(1))-en-4alpha-carboxylate <=> Cycloeucalenone. 3beta-Hydroxy-4beta,14alpha-dimethyl-9beta,19-cyclo-5alpha-ergost-24(24(1))-en-4alpha-carboxylate + NAD+ <=> Cycloeucalenone + NADH + CO2 + H+ (R12371, EC 1.1.1.418). Catalysed by plant 3beta-hydroxysteroid-4alpha-carboxylate 3-dehydrogenase: 129870237, 129872276, 129872894.
5. Cycloeucalenone <=> Cycloeucalenol. Reaction R12399. No gene is listed for this step.
6. Cycloeucalenol <=> Obtusifoliol (R03775, EC 5.5.1.9). Catalysed by cycloeucalenol cycloisomerase: 129883130.
7. Obtusifoliol <=> 4alpha-Methyl-5alpha-ergosta-8,14,24(28)-trien-3beta-ol. Obtusifoliol + 3 [Reduced NADPH---hemoprotein reductase] + 3 Oxygen <=> 4alpha-Methyl-5alpha-ergosta-8,14,24(28)-trien-3beta-ol + Formate + 3 [Oxidized NADPH---hemoprotein reductase] + 4 H2O (R05731, EC 1.14.14.154). Catalysed by sterol 14alpha-demethylase: 129887944.
8. 4alpha-Methyl-5alpha-ergosta-8,14,24(28)-trien-3beta-ol <=> 4alpha-Methylfecosterol. 4alpha-Methyl-5alpha-ergosta-8,14,24(28)-trien-3beta-ol + NADPH + H+ <=> 4alpha-Methylfecosterol + NADP+ (R07483, EC 1.3.1.70). Catalysed by Delta14-sterol reductase: 129882094.
9. 4alpha-Methylfecosterol <=> 24-Methylenelophenol (R07484, EC 5.3.3.5). Catalysed by cholestenol Delta-isomerase: 129899083.
10. 24-Methylenelophenol <=> 24-Ethylidenelophenol. S-Adenosyl-L-methionine + 24-Methylenelophenol <=> S-Adenosyl-L-homocysteine + 24-Ethylidenelophenol (R05776, EC 2.1.1.143). Catalysed by 24-methylenesterol C-methyltransferase: 129874052, 129877456, 129885293.
11. 24-Ethylidenelophenol <=> 4alpha-Carboxy-stigmasta-7,24(24(1))-dien-3beta-ol. 24-Ethylidenelophenol + 6 Ferrocytochrome b5 + 3 Oxygen + 6 H+ <=> 4alpha-Carboxy-stigmasta-7,24(24(1))-dien-3beta-ol + 6 Ferricytochrome b5 + 4 H2O (R12379, EC 1.14.18.11). Catalysed by plant 4alpha-monomethylsterol monooxygenase: 129898773, 129900827.
12. 4alpha-Carboxy-stigmasta-7,24(24(1))-dien-3beta-ol <=> Avenastenone. 4alpha-Carboxy-stigmasta-7,24(24(1))-dien-3beta-ol + NAD+ <=> Avenastenone + NADH + CO2 + H+ (R12376, EC 1.1.1.418). Catalysed by plant 3beta-hydroxysteroid-4alpha-carboxylate 3-dehydrogenase: 129870237, 129872276, 129872894.
13. Avenastenone <=> Delta7-Avenasterol. Reaction R12401. No gene is listed for this step.
14. Delta7-Avenasterol <=> 5-Dehydroavenasterol. Delta7-Avenasterol + 2 Ferrocytochrome b5 + Oxygen + 2 H+ <=> 5-Dehydroavenasterol + 2 Ferricytochrome b5 + 2 H2O (R07486, EC 1.14.19.20). Catalysed by Delta7-sterol 5-desaturase: 129873167, 129875131.
15. 5-Dehydroavenasterol <=> Isofucosterol (R07487, EC 1.3.1.21). Catalysed by 7-dehydrocholesterol reductase: 129887626, 129898764.
16. Isofucosterol <=> beta-Sitosterol. Isofucosterol + NADPH + H+ <=> beta-Sitosterol + NADP+ (R07488, EC 1.3.1.-). Catalysed by Delta24-sterol reductase: 129872904, 129875285.
17. From the product of step 9: 24-Methylenelophenol <=> 3beta-Hydroxyergosta-7,24(24(1))-dien-4alpha-carboxylate. 24-Methylenelophenol + 6 Ferrocytochrome b5 + 3 Oxygen + 6 H+ <=> 3beta-Hydroxyergosta-7,24(24(1))-dien-4alpha-carboxylate + 6 Ferricytochrome b5 + 4 H2O (R12378, EC 1.14.18.11). Catalysed by plant 4alpha-monomethylsterol monooxygenase: 129898773, 129900827.
18. 3beta-Hydroxyergosta-7,24(24(1))-dien-4alpha-carboxylate <=> Episterone. 3beta-Hydroxyergosta-7,24(24(1))-dien-4alpha-carboxylate + NAD+ <=> Episterone + NADH + CO2 + H+ (R12375, EC 1.1.1.418). Catalysed by plant 3beta-hydroxysteroid-4alpha-carboxylate 3-dehydrogenase: 129870237, 129872276, 129872894.
19. Episterone <=> Episterol. Reaction R12400. No gene is listed for this step.
20. Episterol <=> 5-Dehydroepisterol. Episterol + 2 Ferrocytochrome b5 + Oxygen + 2 H+ <=> 5-Dehydroepisterol + 2 Ferricytochrome b5 + 2 H2O (R07491, EC 1.14.19.20). Catalysed by Delta7-sterol 5-desaturase: 129873167, 129875131.
21. 5-Dehydroepisterol <=> 24-Methylenecholesterol (R07492, EC 1.3.1.21). Catalysed by 7-dehydrocholesterol reductase: 129887626, 129898764.
22. 24-Methylenecholesterol <=> Campesterol. 24-Methylenecholesterol + NADPH + H+ <=> Campesterol + NADP+ (R07493, EC 1.3.1.-). Catalysed by Delta24-sterol reductase: 129872904, 129875285.

## Jasmonic acid biosynthesis (module M00113, complete in this genome)
1. (9Z,12Z,15Z)-Octadecatrienoic acid <=> 13(S)-HPOT. (9Z,12Z,15Z)-Octadecatrienoic acid + Oxygen <=> 13(S)-HPOT (R07869, EC 1.13.11.12). Catalysed by lipoxygenase: 129880438, 129882560, 129887773, 129887775, 129894099.
2. 13(S)-HPOT <=> (9Z,15Z)-(13S)-12,13-Epoxyoctadeca-9,11,15-trienoic acid. 13(S)-HPOT <=> (9Z,15Z)-(13S)-12,13-Epoxyoctadeca-9,11,15-trienoic acid + H2O (R07863, EC 4.2.1.92). Catalysed by hydroperoxide dehydratase: 129877764, 129885486, 129903980, 129904260.
3. (9Z,15Z)-(13S)-12,13-Epoxyoctadeca-9,11,15-trienoic acid <=> (9S,13S,15Z)-12-Oxophyto-10,15-dienoate (R03402, EC 5.3.99.6). Catalysed by allene oxide cyclase: 129874688.
4. (9S,13S,15Z)-12-Oxophyto-10,15-dienoate <=> (9S,13S,15Z)-12-Oxo-10,11-dihydrophyto-15-enoate. (9S,13S,15Z)-12-Oxo-10,11-dihydrophyto-15-enoate + NADP+ <=> (9S,13S,15Z)-12-Oxophyto-10,15-dienoate + NADPH + H+ (R03401, EC 1.3.1.42). Catalysed by 12-oxophytodienoic acid reductase: 129877292, 129881952, 129891415.
5. (9S,13S,15Z)-12-Oxo-10,11-dihydrophyto-15-enoate <=> OPC8-CoA. ATP + (9S,13S,15Z)-12-Oxo-10,11-dihydrophyto-15-enoate + CoA <=> AMP + Diphosphate + OPC8-CoA (R07887, EC 6.2.1.-). Catalysed by OPC-8:0 CoA ligase 1: 129881527, 129886344.
6. OPC8-CoA <=> trans-2-Enoyl-OPC8-CoA. OPC8-CoA + FAD <=> trans-2-Enoyl-OPC8-CoA + FADH2 (R07888, EC 1.3.3.6). Catalysed by acyl-CoA oxidase: 129876103, 129876254, 129876409, 129889833, 129902517.
7. trans-2-Enoyl-OPC8-CoA => 3-Oxo-OPC8-CoA. 3-Hydroxy-OPC8-CoA <=> trans-2-Enoyl-OPC8-CoA + H2O (R07889, EC 4.2.1.17). Catalysed by enoyl-CoA hydratase/3-hydroxyacyl-CoA dehydrogenase: 129883708, 129884977, 129889439, 129893455, 129899109, 129904956. Alternatively: 3-Hydroxy-OPC8-CoA + NAD+ <=> 3-Oxo-OPC8-CoA + NADH + H+ (R07890, EC 1.1.1.211, 1.1.1.35). Catalysed by enoyl-CoA hydratase/3-hydroxyacyl-CoA dehydrogenase: 129883708, 129884977, 129889439, 129893455, 129899109, 129904956.
8. 3-Oxo-OPC8-CoA <=> OPC6-CoA. OPC6-CoA + Acetyl-CoA <=> CoA + 3-Oxo-OPC8-CoA (R07891, EC 2.3.1.16). Catalysed by acetyl-CoA acyltransferase 1: 129882676, 129883233.
9. OPC6-CoA <=> trans-2-Enoyl-OPC6-CoA. OPC6-CoA + FAD <=> trans-2-Enoyl-OPC6-CoA + FADH2 (R07892, EC 1.3.3.6). Catalysed by acyl-CoA oxidase: 129876103, 129876254, 129876409, 129889833, 129902517.
10. trans-2-Enoyl-OPC6-CoA => 3-Oxo-OPC6-CoA. 3-Hydroxy-OPC6-CoA <=> trans-2-Enoyl-OPC6-CoA + H2O (R07893, EC 4.2.1.17). Catalysed by enoyl-CoA hydratase/3-hydroxyacyl-CoA dehydrogenase: 129883708, 129884977, 129889439, 129893455, 129899109, 129904956. Alternatively: 3-Hydroxy-OPC6-CoA + NAD+ <=> 3-Oxo-OPC6-CoA + NADH + H+ (R07894, EC 1.1.1.211, 1.1.1.35). Catalysed by enoyl-CoA hydratase/3-hydroxyacyl-CoA dehydrogenase: 129883708, 129884977, 129889439, 129893455, 129899109, 129904956.
11. 3-Oxo-OPC6-CoA <=> OPC4-CoA. OPC4-CoA + Acetyl-CoA <=> CoA + 3-Oxo-OPC6-CoA (R07895, EC 2.3.1.16). Catalysed by acetyl-CoA acyltransferase 1: 129882676, 129883233.
12. OPC4-CoA <=> trans-2-Enoyl-OPC4-CoA. OPC4-CoA + FAD <=> trans-2-Enoyl-OPC4-CoA + FADH2 (R07896, EC 1.3.3.6). Catalysed by acyl-CoA oxidase: 129876103, 129876254, 129876409, 129889833, 129902517.
13. trans-2-Enoyl-OPC4-CoA => 3-Oxo-OPC4-CoA. 3-Hydroxy-OPC4-CoA <=> trans-2-Enoyl-OPC4-CoA + H2O (R07897, EC 4.2.1.17). Catalysed by enoyl-CoA hydratase/3-hydroxyacyl-CoA dehydrogenase: 129883708, 129884977, 129889439, 129893455, 129899109, 129904956. Alternatively: 3-Hydroxy-OPC4-CoA + NAD+ <=> 3-Oxo-OPC4-CoA + NADH + H+ (R07898, EC 1.1.1.211, 1.1.1.35). Catalysed by enoyl-CoA hydratase/3-hydroxyacyl-CoA dehydrogenase: 129883708, 129884977, 129889439, 129893455, 129899109, 129904956.
14. 3-Oxo-OPC4-CoA <=> (+)-7-Isojasmonic acid CoA. (+)-7-Isojasmonic acid CoA + Acetyl-CoA <=> CoA + 3-Oxo-OPC4-CoA (R07899, EC 2.3.1.16). Catalysed by acetyl-CoA acyltransferase 1: 129882676, 129883233.
15. (+)-7-Isojasmonic acid CoA <=> (+)-7-Isojasmonic acid. Reaction R07902. No gene is listed for this step.

## N-glycan precursor biosynthesis (module M00055, complete in this genome)
1. Dolichyl phosphate <=> N-Acetyl-D-glucosaminyldiphosphodolichol. UDP-N-acetyl-alpha-D-glucosamine + Dolichyl phosphate <=> UMP + N-Acetyl-D-glucosaminyldiphosphodolichol (R05969, EC 2.7.8.15). Catalysed by UDP-N-acetylglucosamine--dolichyl-phosphate N-acetylglucosaminephosphotransferase: 129871284.
2. N-Acetyl-D-glucosaminyldiphosphodolichol <=> N,N'-Chitobiosyldiphosphodolichol. UDP-N-acetyl-D-glucosamine + N-Acetyl-D-glucosaminyldiphosphodolichol <=> UDP + N,N'-Chitobiosyldiphosphodolichol (R05970, EC 2.4.1.141). Catalysed by beta-1,4-N-acetylglucosaminyltransferase: 129871432; beta-1,4-N-acetylglucosaminyltransferase: 129893769, 129902953.
3. N,N'-Chitobiosyldiphosphodolichol <=> (GlcNAc)2 (Man)1 (PP-Dol)1. GDP-D-mannose + N,N'-Chitobiosyldiphosphodolichol <=> GDP + G00003 (R05972, EC 2.4.1.142). Catalysed by beta-1,4-mannosyltransferase: 129876610.
4. (GlcNAc)2 (Man)1 (PP-Dol)1 <=> (GlcNAc)2 (Man)2 (PP-Dol)1. GDP-D-mannose + G00003 <=> GDP + G00004 (R05973, EC 2.4.1.132). Catalysed by alpha-1,3/alpha-1,6-mannosyltransferase: 129901212.
5. (GlcNAc)2 (Man)2 (PP-Dol)1 <=> (GlcNAc)2 (Man)3 (PP-Dol)1. GDP-D-mannose + G00004 <=> GDP + G00005 (R06238, EC 2.4.1.257). Catalysed by alpha-1,3/alpha-1,6-mannosyltransferase: 129901212.
6. (GlcNAc)2 (Man)3 (PP-Dol)1 <=> (GlcNAc)2 (Man)4 (PP-Dol)1. G00005 + GDP-D-mannose <=> G10526 + GDP (R06127, EC 2.4.1.131). Catalysed by alpha-1,2-mannosyltransferase: 129877527, 129892162.
7. (GlcNAc)2 (Man)4 (PP-Dol)1 <=> (GlcNAc)2 (Man)5 (PP-Dol)1. G10526 + GDP-D-mannose <=> G00006 + GDP (R06128, EC 2.4.1.131). Catalysed by alpha-1,2-mannosyltransferase: 129877527, 129892162.
8. (GlcNAc)2 (Man)5 (PP-Dol)1 <=> (GlcNAc)2 (Man)6 (PP-Dol)1. Dolichyl phosphate D-mannose + G00006 <=> Dolichyl phosphate + G10595 (R06258, EC 2.4.1.258). Catalysed by alpha-1,3-mannosyltransferase: 129882920.
9. (GlcNAc)2 (Man)6 (PP-Dol)1 <=> (GlcNAc)2 (Man)7 (PP-Dol)1. Dolichyl phosphate D-mannose + G10595 <=> Dolichyl phosphate + G10596 (R06259, EC 2.4.1.259). Catalysed by alpha-1,2-mannosyltransferase: 129893183.
10. (GlcNAc)2 (Man)7 (PP-Dol)1 <=> (GlcNAc)2 (Man)8 (PP-Dol)1. Dolichyl phosphate D-mannose + G10596 <=> Dolichyl phosphate + G10597 (R06260, EC 2.4.1.260). Catalysed by alpha-1,6-mannosyltransferase: 129886776.
